Pseudomonas_E_iridis_S35_bc30_testmultiplegenomes (TheMEMOLab/SalmonMicrobialGenomeAtlas_SMGA): Vitamin B2 metabolism
Organism: an organism or community that the file does not name
12 reactions and 15 genes.

1. 3,4-Dihydroxy-2-butanone-4-phosphate synthase, EC 4.1.99.12
   D-ribulose 5-phosphate(2-) → 3,4-dihydroxy-2-butanone 4-phosphate + Formate + proton  (cytosol)
   Genes: Pseudomonas_E_iridis_S35_bc30__testmultiplegenomes.RAST.CDS.468 or Pseudomonas_E_iridis_S35_bc30__testmultiplegenomes.RAST.CDS.2235

2. riboflavin synthase, EC 2.5.1.78, 2.5.1.9
   4-(1-D-Ribitylamino)-5-aminouracil + 3,4-dihydroxy-2-butanone 4-phosphate → 6,7-Dimethyl-8-(1-D-ribityl)lumazine + 2 Water + hydrogenphosphate  (cytosol)
   Genes: Pseudomonas_E_iridis_S35_bc30__testmultiplegenomes.RAST.CDS.469

3. riboflavin synthase, EC 2.5.1.9
   2 6,7-Dimethyl-8-(1-D-ribityl)lumazine → 4-(1-D-Ribitylamino)-5-aminouracil + Riboflavin  (cytosol)
   Genes: Pseudomonas_E_iridis_S35_bc30__testmultiplegenomes.RAST.CDS.467

4. Riboflavin Kinase, EC 2.7.1.26
   ATP + Riboflavin → ADP + FMN + proton  (cytosol)
   Genes: Pseudomonas_E_iridis_S35_bc30__testmultiplegenomes.RAST.CDS.633

5. FMN Adenylyltransferase, EC 2.7.7.2
   ATP + FMN + proton → Flavin adenine dinucleotide oxidized + Diphosphate  (cytosol)
   Genes: Pseudomonas_E_iridis_S35_bc30__testmultiplegenomes.RAST.CDS.633

6. FMN reductase, EC 1.5.1.-, 1.5.1.38, 1.5.1.39
   FMN + proton + Nicotinamide adenine dinucleotide phosphate - reduced → Reduced FMN + Nicotinamide adenine dinucleotide phosphate  (cytosol)
   Genes: Pseudomonas_E_iridis_S35_bc30__testmultiplegenomes.RAST.CDS.61

7. Ferroxidase, EC 1.16.3.1
   4 Fe2+ + 4 proton + O2 → 4 Fe3+ + 2 Water  (cytosol)
   Genes: Pseudomonas_E_iridis_S35_bc30__testmultiplegenomes.RAST.CDS.432 or Pseudomonas_E_iridis_S35_bc30__testmultiplegenomes.RAST.CDS.985

8. GTP cyclohydrolase II
   GTP + 3 Water → 2,5-Diamino-6-hydroxy-4-(5-phosphoribosylamino)-pyrimidine + Formate + 2 proton + Diphosphate  (cytosol)
   Genes: Pseudomonas_E_iridis_S35_bc30__testmultiplegenomes.RAST.CDS.2235 or Pseudomonas_E_iridis_S35_bc30__testmultiplegenomes.RAST.CDS.468 or Pseudomonas_E_iridis_S35_bc30__testmultiplegenomes.RAST.CDS.474

9. diaminohydroxyphosphoribosylaminopyrimidine deaminase
   2,5-Diamino-6-hydroxy-4-(5-phosphoribosylamino)-pyrimidine + Water + proton → 5-Amino-6-(5-phosphoribosylamino)uracil + Ammonium  (cytosol)
   Genes: Pseudomonas_E_iridis_S35_bc30__testmultiplegenomes.RAST.CDS.466

10. 5-amino-6-(5-phosphoribosylamino)uracil reductase, EC 1.1.1.193
   5-Amino-6-(5-phosphoribosylamino)uracil + proton + Nicotinamide adenine dinucleotide phosphate - reduced → 5-Amino-6-(5-phosphoribitylamino)uracil + Nicotinamide adenine dinucleotide phosphate  (cytosol)
   Genes: Pseudomonas_E_iridis_S35_bc30__testmultiplegenomes.RAST.CDS.466

11. GTP diphosphokinase, EC 2.7.6.5
   ATP + GTP → AMP + Guanosine 3-diphosphate 5-triphosphate + proton  (cytosol)
   Genes: (Pseudomonas_E_iridis_S35_bc30__testmultiplegenomes.RAST.CDS.6244 or Pseudomonas_E_iridis_S35_bc30__testmultiplegenomes.RAST.CDS.1316) or Pseudomonas_E_iridis_S35_bc30__testmultiplegenomes.RAST.CDS.5721

12. 5-Nucleotidase (dTMP), EC 3.1.3.35, 3.1.3.5, 3.1.3.89
   Water + NMN → hydrogenphosphate + N-Ribosylnicotinamide  (cytosol)
   Genes: Pseudomonas_E_iridis_S35_bc30__testmultiplegenomes.RAST.CDS.1534 or Pseudomonas_E_iridis_S35_bc30__testmultiplegenomes.RAST.CDS.4357

Genes: Pseudomonas_E_iridis_S35_bc30__testmultiplegenomes.RAST.CDS.466, Pseudomonas_E_iridis_S35_bc30__testmultiplegenomes.RAST.CDS.468, Pseudomonas_E_iridis_S35_bc30__testmultiplegenomes.RAST.CDS.2235, Pseudomonas_E_iridis_S35_bc30__testmultiplegenomes.RAST.CDS.432, Pseudomonas_E_iridis_S35_bc30__testmultiplegenomes.RAST.CDS.985, Pseudomonas_E_iridis_S35_bc30__testmultiplegenomes.RAST.CDS.633, Pseudomonas_E_iridis_S35_bc30__testmultiplegenomes.RAST.CDS.61, Pseudomonas_E_iridis_S35_bc30__testmultiplegenomes.RAST.CDS.474, Pseudomonas_E_iridis_S35_bc30__testmultiplegenomes.RAST.CDS.6244, Pseudomonas_E_iridis_S35_bc30__testmultiplegenomes.RAST.CDS.1316, Pseudomonas_E_iridis_S35_bc30__testmultiplegenomes.RAST.CDS.5721, Pseudomonas_E_iridis_S35_bc30__testmultiplegenomes.RAST.CDS.1534, Pseudomonas_E_iridis_S35_bc30__testmultiplegenomes.RAST.CDS.4357, Pseudomonas_E_iridis_S35_bc30__testmultiplegenomes.RAST.CDS.469, Pseudomonas_E_iridis_S35_bc30__testmultiplegenomes.RAST.CDS.467